Murein Biosynthesis in an organism or community that the file does not name
Subsystem of iSDY_1059 (pascalaldo/bigg_models_data), a genome-scale metabolic model of an organism or community that the file does not name. It holds 15 reactions and 9 genes.

reaction | equation | compartment | EC | gene rule | PMID
murein polymerizing transglycosylase | 2 Undecaprenyl-diphospho-N-acetylmuramoyl-(N-acetylglucosamine)-L-ala-D-glu-meso-2,6-diaminopimeloyl-D-ala-D-ala [cytosol] -> 2 Undecaprenyl diphosphate [cytosol] + 2 H+ [cytosol] + two linked disacharide pentapeptide murein units (uncrosslinked, middle of chain) [periplasm] | several | - | (SDY_3682 and SDY_2083) or (SDY_0165 and SDY_2083) | -
murein crosslinking transpeptidase 1A:(A2pm->D-ala) (periplasm) | two linked disacharide pentapeptide murein units (uncrosslinked, middle of chain) -> D-Alanine + two disacharide linked murein units, pentapeptide crosslinked tetrapeptide (A2pm->D-ala) (middle of chain) | periplasm | - | SDY_0114 or SDY_0557 or SDY_0165 or SDY_3682 | -
murein D,D-carboxypeptidase (murein5px4p) (periplasm) | H2O + two disacharide linked murein units, pentapeptide crosslinked tetrapeptide (A2pm->D-ala) (middle of chain) -> D-Alanine + two disacharide linked murein units, tetrapeptide corsslinked tetrapeptide (A2pm->D-ala) (middle of chain) | periplasm | 3.4.16.4 | SDY_0554 or SDY_3363 or SDY_0841 or SDY_2233 | -
murein L,D-carboxypeptidase (murein5px4p) (periplasm) | H2O + two disacharide linked murein units, pentapeptide crosslinked tetrapeptide (A2pm->D-ala) (middle of chain) -> D-Alanyl-D-alanine + two disacharide linked murein units, tripeptide crosslinked tetrapeptide (A2pm->D-ala) (middle of chain) | periplasm | 3.4.17.13 | - | -
murein crosslinking transpeptidase 1B:(A2pm->A2pm) (periplasm) | two linked disacharide pentapeptide murein units (uncrosslinked, middle of chain) -> D-Alanyl-D-alanine + two disacharide linked murein units, pentapeptide corsslinked tripeptide (A2pm->A2pm) (middle of chain) | periplasm | - | SDY_0165 or SDY_3682 | -
murein L,D-carboxypeptidase (murein5px3p) (periplasm) | two disacharide linked murein units, pentapeptide corsslinked tripeptide (A2pm->A2pm) (middle of chain) + H2O -> two disacharide linked murein units, tripeptide crosslinked tripeptide (A2pm->A2pm) (middle of chain) + D-Alanyl-D-alanine | periplasm | 3.4.17.13 | - | -
murein D,D-carboxypeptidase (murein5p5p) (periplasm) | H2O + two linked disacharide pentapeptide murein units (uncrosslinked, middle of chain) -> two linked disacharide pentapeptide and tetrapeptide murein units (uncrosslinked, middle of chain) + D-Alanine | periplasm | 3.4.16.4 | SDY_0554 or SDY_3363 or SDY_0841 or SDY_2233 | -
murein D,D-carboxypeptidase (murein5p4p) (periplasm) | H2O + two linked disacharide pentapeptide and tetrapeptide murein units (uncrosslinked, middle of chain) -> two linked disacharide tetrapeptide murein units (uncrosslinked, middle of chain) + D-Alanine | periplasm | 3.4.16.4 | SDY_0554 or SDY_3363 or SDY_0841 or SDY_2233 | -
murein L,D-carboxypeptidase (murein4p4p) (periplasm) | two linked disacharide tetrapeptide murein units (uncrosslinked, middle of chain) + H2O -> two linked disacharide tetrapeptide and tripeptide murein units (uncrosslinked, middle of chain) + D-Alanine | periplasm | 3.4.17.13 | - | -
murein L,D-carboxypeptidase (murein4p3p) (periplasm) | two linked disacharide tetrapeptide and tripeptide murein units (uncrosslinked, middle of chain) + H2O -> D-Alanine + two linked disacharide tripeptide murein units (uncrosslinked, middle of chain) | periplasm | 3.4.17.13 | - | -
murein L,D-carboxypeptidase (murein5p5p) (periplasm) | H2O + two linked disacharide pentapeptide murein units (uncrosslinked, middle of chain) -> two linked disacharide pentapeptide and tripeptide murein units (uncrosslinked, middle of chain) + D-Alanyl-D-alanine | periplasm | 3.4.17.13 | - | -
murein D,D-carboxypeptidase (murein5p3p) (periplasm) | two linked disacharide pentapeptide and tripeptide murein units (uncrosslinked, middle of chain) + H2O -> two linked disacharide tetrapeptide and tripeptide murein units (uncrosslinked, middle of chain) + D-Alanine | periplasm | 3.4.16.4 | SDY_0554 or SDY_3363 or SDY_0841 or SDY_2233 | -
murein polymerizing transglycosylase 2 (three linked units) | Undecaprenyl-diphospho-N-acetylmuramoyl-(N-acetylglucosamine)-L-ala-D-glu-meso-2,6-diaminopimeloyl-D-ala-D-ala [cytosol] + two linked disacharide pentapeptide murein units (uncrosslinked, middle of chain) [periplasm] -> Undecaprenyl diphosphate [cytosol] + H+ [cytosol] + three linked disacharide pentapeptide murein units (uncrosslinked, middle of chain) [periplasm] | several | - | (SDY_3682 and SDY_2083) or (SDY_0165 and SDY_2083) | -
murein crosslinking transpeptidase 1A:(A2pm->D-ala) (periplasm) | three linked disacharide pentapeptide murein units (uncrosslinked, middle of chain) -> 2 D-Alanine + three disacharide linked murein units (pentapeptide crosslinked tetrapeptide (A2pm->D-ala) tetrapeptide corsslinked tetrapeptide (A2pm->D-ala)) (middle of chain) | periplasm | - | SDY_0114 or SDY_0557 or SDY_3682 or SDY_0165 | -
murein D,D-carboxypeptidase (murein5px4px4p) (periplasm) | three disacharide linked murein units (pentapeptide crosslinked tetrapeptide (A2pm->D-ala) tetrapeptide corsslinked tetrapeptide (A2pm->D-ala)) (middle of chain) + H2O -> three disacharide linked murein units (tetrapeptide crosslinked tetrapeptide (A2pm->D-ala) & tetrapeptide corsslinked tetrapeptide (A2pm->D-ala)) (middle of chain) + D-Alanine | periplasm | 3.4.16.4 | SDY_0554 or SDY_3363 or SDY_0841 or SDY_2233 | -

Genes: SDY_0114, SDY_0557, SDY_0165, SDY_3682, SDY_0554, SDY_3363, SDY_0841, SDY_2233, SDY_2083